Biotin metabolism in Kingella kingae
Subsystem of 504.11 (emmamglass/PATHGENN), a genome-scale metabolic model of Kingella kingae. It holds 5 reactions and 5 genes.
The model file names no subsystems; reactions are grouped by the subsystem or pathway that their identifiers have in BiGG, VMH, KEGG or MetaCyc, so a group may be only a fragment of its pathway.
The model names genes by KEGG entries, such as kki:KKKWG1_0195. These are probably homologs, not this organism's own genes.

reaction | equation | compartment | EC | gene rule | PMID
rxn16573_c: Pimelyl-[Acyl-Carrier Protein] Methyl Ester Hydrolase | O-[S-(6-methoxycarbonylhexanoyl)pantetheine-4'-phosphoryl]-L-serine(1-) residue + H2O ⇌ 7-Hydroxy-7-oxoheptanoyl-[acyl-carrier protein] + Methanol | cytosol | 3.1.1.85 | kki:KKKWG1_0195 | -
rxn00792_c: Biotin:CoA ligase (AMP-forming) | BIOT + ATP → Biotinyl-5-AMP + PPi | cytosol | 6.2.1.11, 6.3.4.10, 6.3.4.11 | dga:DEGR_01000 or kki:KKKWG1_0538 | -
rxn06864_c: Biotinyl-5'-AMP:apo-[carboxylase] ligase (AMP-forming) | Apo-[carboxylase] + Biotinyl-5-AMP ⇌ Holo-[carboxylase] + AMP + 2 H+ | cytosol | 6.3.4.10, 6.3.4.11, 6.3.4.15 | dga:DEGR_01000 or kki:KKKWG1_0538 | -
rxn16385_c: S-Adenosyl-L-Methionine:Malonyl-Coa O-Methyltransferase | S-Adenosyl-L-methionine + Malonyl-CoA ⇌ Malonyl-CoA methyl ester + S-Adenosyl-homocysteine | cytosol | 2.1.1.197 | kki:KKKWG1_0409 | -
rxn27785_c: 7,8-Diaminononanoate:carbon-dioxide cyclo-ligase | 7-8-Diaminononanoate + ATP + CO2 → Dethiobiotin + ADP + Phosphate + 3 H+ | cytosol | 6.3.3.3 | sgl:SG1466 | -